Peptidoglycan biosynthesis - Staphylococcus aureus subsp. aureus MSSA476 (MSSA)
KEGG pathway sas00550
Organism: Staphylococcus aureus subsp. aureus MSSA476 (MSSA) (Prokaryotes > Bacteria > Bacilli > Staphylococcus)
Genes are placed on KEGG's reference pathway by orthology. The organism may not use every step.
Class: Metabolism > Glycan biosynthesis and metabolism

Peptidoglycan is a macromolecule made of long aminosugar strands cross-linked by short peptides. It forms the cell wall in bacteria surrounding the cytoplasmic membrane. The glycan strands are typically comprised of repeating N-acetylglucosamine (GlcNAc) and N-acetylmuramic acid (MurNAc) disaccharides. Each MurNAc is linked to a peptide of three to five amino acid residues. Disaccharide subunits are first assembled on the cytoplasmic side of the bacterial membrane on a polyisoprenoid anchor (lipid I and II). Polymerization of disaccharide subunits by transglycosylases and cross-linking of glycan strands by transpeptidases occur on the other side of the membrane. Bacterial cell wall biosynthesis inhibitors form a major class of antibiotics.

## Reactions
* UDP-N-acetyl-alpha-D-glucosamine => UDP-N-acetyl-3-(1-carboxyvinyl)-D-glucosamine. Phosphoenolpyruvate + UDP-N-acetyl-alpha-D-glucosamine <=> UDP-N-acetyl-3-(1-carboxyvinyl)-D-glucosamine + Orthophosphate (R00660, EC 2.5.1.7). Catalysed by UDP-N-acetylglucosamine 1-carboxyvinyltransferase: SAS2003, SAS2027.
* UDP-N-acetyl-3-(1-carboxyvinyl)-D-glucosamine => UDP-N-acetylmuramate. UDP-N-acetylmuramate + NAD+ <=> UDP-N-acetyl-3-(1-carboxyvinyl)-D-glucosamine + NADH + H+ (R03191, EC 1.3.1.98). Catalysed by UDP-N-acetylmuramate dehydrogenase: SAS0703.
* UDP-N-acetylmuramate => UDP-N-acetylmuramoyl-L-alanine. ATP + UDP-N-acetylmuramate + L-Alanine <=> ADP + Orthophosphate + UDP-N-acetylmuramoyl-L-alanine (R03193, EC 6.3.2.8). Catalysed by UDP-N-acetylmuramate--alanine ligase: SAS1666.
* UDP-N-acetylmuramoyl-L-alanine => UDP-N-acetylmuramoyl-L-alanyl-D-glutamate. ATP + UDP-N-acetylmuramoyl-L-alanine + D-Glutamate <=> ADP + Orthophosphate + UDP-N-acetylmuramoyl-L-alanyl-D-glutamate (R02783, EC 6.3.2.9). Catalysed by UDP-N-acetylmuramoylalanine--D-glutamate ligase: SAS1117.
* UDP-N-acetylmuramoyl-L-alanyl-D-glutamate => UDP-N-acetylmuramoyl-L-alanyl-gamma-D-glutamyl-L-lysine. ATP + UDP-N-acetylmuramoyl-L-alanyl-D-glutamate + L-Lysine <=> ADP + Orthophosphate + UDP-N-acetylmuramoyl-L-alanyl-gamma-D-glutamyl-L-lysine (R02786, EC 6.3.2.7). Catalysed by UDP-N-acetylmuramoyl-L-alanyl-D-glutamate-L-lysine ligase: SAS0887.
* UDP-N-acetylmuramoyl-L-alanyl-gamma-D-glutamyl-L-lysine + D-Alanyl-D-alanine => UDPMurNAc(oyl-L-Ala-D-gamma-Glu-L-Lys-D-Ala-D-Ala). ATP + UDP-N-acetylmuramoyl-L-alanyl-gamma-D-glutamyl-L-lysine + D-Alanyl-D-alanine <=> ADP + Orthophosphate + UDPMurNAc(oyl-L-Ala-D-gamma-Glu-L-Lys-D-Ala-D-Ala) (R04573, EC 6.3.2.10). Catalysed by UDP-N-acetylmuramoyl-tripeptide--D-alanyl-D-alanine ligase: SAS1986.
* UDPMurNAc(oyl-L-Ala-D-gamma-Glu-L-Lys-D-Ala-D-Ala) + di-trans,poly-cis-Undecaprenyl phosphate => MurAc(oyl-L-Ala-D-gamma-Glu-L-Lys-D-Ala-D-Ala)-diphospho-undecaprenol. UDPMurNAc(oyl-L-Ala-D-gamma-Glu-L-Lys-D-Ala-D-Ala) + di-trans,poly-cis-Undecaprenyl phosphate <=> UMP + MurAc(oyl-L-Ala-D-gamma-Glu-L-Lys-D-Ala-D-Ala)-diphospho-undecaprenol (R05629, EC 2.7.8.13). Catalysed by phospho-N-acetylmuramoyl-pentapeptide-transferase: SAS1116.
* MurAc(oyl-L-Ala-D-gamma-Glu-L-Lys-D-Ala-D-Ala)-diphospho-undecaprenol => Undecaprenyl-diphospho-N-acetylmuramoyl-(N-acetylglucosamine)-L-alanyl-gamma-D-glutamyl-L-lysyl-D-alanyl-D-alanine. MurAc(oyl-L-Ala-D-gamma-Glu-L-Lys-D-Ala-D-Ala)-diphospho-undecaprenol + UDP-N-acetyl-alpha-D-glucosamine <=> Undecaprenyl-diphospho-N-acetylmuramoyl-(N-acetylglucosamine)-L-alanyl-gamma-D-glutamyl-L-lysyl-D-alanyl-D-alanine + UDP (R05662, EC 2.4.1.227). Catalysed by UDP-N-acetylglucosamine--N-acetylmuramyl-(pentapeptide) pyrophosphoryl-undecaprenol N-acetylglucosamine transferase: SAS1360.
* Undecaprenyl-diphospho-N-acetylmuramoyl-(N-acetylglucosamine)-L-alanyl-gamma-D-glutamyl-L-lysyl-D-alanyl-D-alanine => Undecaprenyl-diphospho-N-acetylmuramoyl-(N-acetylglucosamine)-L-alanyl-D-isoglutaminyl-L-lysyl-D-alanyl-D-alanine. ATP + Undecaprenyl-diphospho-N-acetylmuramoyl-(N-acetylglucosamine)-L-alanyl-gamma-D-glutamyl-L-lysyl-D-alanyl-D-alanine + Ammonia <=> ADP + Orthophosphate + Undecaprenyl-diphospho-N-acetylmuramoyl-(N-acetylglucosamine)-L-alanyl-D-isoglutaminyl-L-lysyl-D-alanyl-D-alanine (R05030, EC 6.3.5.13). Catalysed by lipid II isoglutaminyl synthase (glutamine-hydrolysing): SAS1813; lipid II isoglutaminyl synthase (glutamine-hydrolysing): SAS1814.
* Undecaprenyl-diphospho-N-acetylmuramoyl-(N-acetylglucosamine)-L-alanyl-D-isoglutaminyl-L-lysyl-D-alanyl-D-alanine => Undecaprenyl-diphospho-N-acetylmuramoyl-(N-acetylglucosamine)-L-alanyl-D-isoglutaminyl-L-lysyl-(glycyl)-D-alanyl-D-alanine. Glycyl-tRNA(Gly) + Undecaprenyl-diphospho-N-acetylmuramoyl-(N-acetylglucosamine)-L-alanyl-D-isoglutaminyl-L-lysyl-D-alanyl-D-alanine <=> tRNA(Gly) + Undecaprenyl-diphospho-N-acetylmuramoyl-(N-acetylglucosamine)-L-alanyl-D-isoglutaminyl-L-lysyl-(glycyl)-D-alanyl-D-alanine (R08776, EC 2.3.2.16). Catalysed by peptidoglycan pentaglycine glycine transferase (the first glycine): SAS2152.
* Undecaprenyl-diphospho-N-acetylmuramoyl-(N-acetylglucosamine)-L-alanyl-D-isoglutaminyl-L-lysyl-(glycyl)-D-alanyl-D-alanine => Undecaprenyl-diphospho-N-acetylmuramoyl-(N-acetylglucosamine)-L-alanyl-D-isoglutaminyl-L-lysyl-(glycyl)3-D-alanyl-D-alanine. 2 Glycyl-tRNA(Gly) + Undecaprenyl-diphospho-N-acetylmuramoyl-(N-acetylglucosamine)-L-alanyl-D-isoglutaminyl-L-lysyl-(glycyl)-D-alanyl-D-alanine <=> 2 tRNA(Gly) + Undecaprenyl-diphospho-N-acetylmuramoyl-(N-acetylglucosamine)-L-alanyl-D-isoglutaminyl-L-lysyl-(glycyl)3-D-alanyl-D-alanine (R08777, EC 2.3.2.17). Catalysed by peptidoglycan pentaglycine glycine transferase (the second and third glycine): SAS1314.
* Undecaprenyl-diphospho-N-acetylmuramoyl-(N-acetylglucosamine)-L-alanyl-D-isoglutaminyl-L-lysyl-(glycyl)3-D-alanyl-D-alanine => Undecaprenyl-diphospho-N-acetylmuramoyl-(N-acetylglucosamine)-L-alanyl-D-isoglutaminyl-L-lysyl-(glycyl)5-D-alanyl-D-alanine. 2 Glycyl-tRNA(Gly) + Undecaprenyl-diphospho-N-acetylmuramoyl-(N-acetylglucosamine)-L-alanyl-D-isoglutaminyl-L-lysyl-(glycyl)3-D-alanyl-D-alanine <=> 2 tRNA(Gly) + Undecaprenyl-diphospho-N-acetylmuramoyl-(N-acetylglucosamine)-L-alanyl-D-isoglutaminyl-L-lysyl-(glycyl)5-D-alanyl-D-alanine (R08778, EC 2.3.2.18). Catalysed by peptidoglycan pentaglycine glycine transferase (the fourth and fifth glycine): SAS1315.
* UDP-N-acetylmuramoyl-L-alanyl-gamma-D-glutamyl-meso-2,6-diaminopimelate + D-Alanyl-D-alanine => UDP-N-acetylmuramoyl-L-alanyl-D-glutamyl-6-carboxy-L-lysyl-D-alanyl-D-alanine. ATP + UDP-N-acetylmuramoyl-L-alanyl-gamma-D-glutamyl-meso-2,6-diaminopimelate + D-Alanyl-D-alanine <=> ADP + Orthophosphate + UDP-N-acetylmuramoyl-L-alanyl-D-glutamyl-6-carboxy-L-lysyl-D-alanyl-D-alanine (R04617, EC 6.3.2.10). Catalysed by UDP-N-acetylmuramoyl-tripeptide--D-alanyl-D-alanine ligase: SAS1986.
* UDP-N-acetylmuramoyl-L-alanyl-D-glutamyl-6-carboxy-L-lysyl-D-alanyl-D-alanine + di-trans,poly-cis-Undecaprenyl phosphate => Undecaprenyl-diphospho-N-acetylmuramoyl-L-alanyl-D-glutamyl-meso-2,6-diaminopimeloyl-D-alanyl-D-alanine. UDP-N-acetylmuramoyl-L-alanyl-D-glutamyl-6-carboxy-L-lysyl-D-alanyl-D-alanine + di-trans,poly-cis-Undecaprenyl phosphate <=> UMP + Undecaprenyl-diphospho-N-acetylmuramoyl-L-alanyl-D-glutamyl-meso-2,6-diaminopimeloyl-D-alanyl-D-alanine (R05630, EC 2.7.8.13). Catalysed by phospho-N-acetylmuramoyl-pentapeptide-transferase: SAS1116.
* Undecaprenyl-diphospho-N-acetylmuramoyl-L-alanyl-D-glutamyl-meso-2,6-diaminopimeloyl-D-alanyl-D-alanine => Undecaprenyl-diphospho-N-acetylmuramoyl-(N-acetylglucosamine)-L-alanyl-D-glutamyl-meso-2,6-diaminopimeloyl-D-alanyl-D-alanine. Undecaprenyl-diphospho-N-acetylmuramoyl-L-alanyl-D-glutamyl-meso-2,6-diaminopimeloyl-D-alanyl-D-alanine + UDP-N-acetyl-alpha-D-glucosamine <=> Undecaprenyl-diphospho-N-acetylmuramoyl-(N-acetylglucosamine)-L-alanyl-D-glutamyl-meso-2,6-diaminopimeloyl-D-alanyl-D-alanine + UDP (R05032, EC 2.4.1.227). Catalysed by UDP-N-acetylglucosamine--N-acetylmuramyl-(pentapeptide) pyrophosphoryl-undecaprenol N-acetylglucosamine transferase: SAS1360.
* UDP-N-acetyl-3-(1-carboxyvinyl)-D-glucosamine => UDP-N-acetylmuramate. UDP-N-acetylmuramate + NADP+ <=> UDP-N-acetyl-3-(1-carboxyvinyl)-D-glucosamine + NADPH + H+ (R03192, EC 1.3.1.98). Catalysed by UDP-N-acetylmuramate dehydrogenase: SAS0703.
* D-Alanine <=> D-Alanyl-D-alanine. ATP + 2 D-Alanine <=> ADP + Orthophosphate + D-Alanyl-D-alanine (R01150, EC 6.3.2.4). Catalysed by D-alanine-D-alanine ligase: SAS1987.
* di-trans,poly-cis-Undecaprenol => di-trans,poly-cis-Undecaprenyl phosphate. ATP + di-trans,poly-cis-Undecaprenol <=> ADP + di-trans,poly-cis-Undecaprenyl phosphate (R05626, EC 2.7.1.66). Catalysed by undecaprenol kinase: SAS1507.
* trans,trans-Farnesyl diphosphate => di-trans,poly-cis-Undecaprenyl diphosphate. trans,trans-Farnesyl diphosphate + 8 Isopentenyl diphosphate <=> di-trans,poly-cis-Undecaprenyl diphosphate + 8 Diphosphate (R06447, EC 2.5.1.31). Catalysed by undecaprenyl diphosphate synthase: SAS1194.
* di-trans,poly-cis-Undecaprenyl diphosphate => di-trans,poly-cis-Undecaprenyl phosphate. di-trans,poly-cis-Undecaprenyl diphosphate + H2O <=> di-trans,poly-cis-Undecaprenyl phosphate + Orthophosphate (R05627, EC 3.6.1.27). Catalysed by undecaprenyl-diphosphatase: SAS0648.

## Other genes on the map
* SAS1393: penicillin-binding protein 2 [K05366; EC 2.4.99.28, 3.4.16.4]
* SAS1048: putative cell division protein [K03588; EC 2.4.99.28]
* SAS1988: putative membrane protein [K05837; EC 2.4.99.28]
* SAS0608: penicillin-binding protein 4 [K07258; EC 3.4.16.4]
* SAS1656: putative transglycosylase [K12551; EC 2.4.99.28]
* SAS1796: putative transglycosylase [K04478; EC 2.4.99.28]
* SAS1115: penicillin-binding protein 1 [K12552; EC 3.4.-.-]
* SAS1490: penicillin-binding protein PBP2B [K12553; EC 3.4.-.-]
